De Novo Triacylglycerol Biosynthesis TG(i-21:0/i-21:0/13:0) (SMP0111464, PW112507)

Organism: Bos taurus
Category: Metabolic

Summary:
A triglyceride (TG, triacylglycerol, TAG, or triacylglyceride) is an ester derived from glycerol and three fatty acids. Triglycerides are the main constituents of body fat in humans and other animals, as well as vegetable fat. They are also present in the blood to enable the bidirectional transference of adipose fat and blood glucose from the liver, and are a major component of human skin oils (Wikipedia). De novo biosynthesis of triglycerides is also known as the phosphatidic acid pathway, and it is mainly associated with the liver and adipose tissue. All membrane-localized enzymes are coloured dark green in the image. First, dihydroxyacetone phosphate (or glycerone phosphate) from glycolysis is used by the cytosolic enzyme glycerol-3-phosphate dehydrogenase [NAD(+)] to synthesize sn-glycerol 3-phosphate. Second, the mitochondrial outer membrane enzyme glycerol-3-phosphate acyltransferase esterifies an acyl-group to the sn-1 position of sn-glycerol 3-phosphate to form 1-acyl-sn-glycerol 3-phosphate (lysophosphatidic acid or LPA). The next three steps are localized to the endoplasmic reticulum membrane. The enzyme 1-acyl-sn-glycerol-3-phosphate acyltransferase converts LPA into phosphatidic acid (1,2-diacyl-sn-glycerol 3-phosphate) by esterifying an acyl-group to the sn-2 position of the glycerol backbone. Next, magnesium-dependent phosphatidate phosphatase catalyzes the conversion of phosphatidic acid into diacylglycerol. Last, the enzyme diacylglycerol O-acyltransferase synthesizes triacylglycerol from diacylglycerol and a fatty acyl-CoA.

Reactions:
1. NADH + Dihydroxyacetone phosphate + Hydrogen Ion => NAD + Glycerol 3-phosphate; catalyst: Glycerol-3-phosphate dehydrogenase [NAD(+)], cytoplasmic (GPD1)
2. Isoheneicosanoyl-CoA + Glycerol 3-phosphate => Coenzyme A + LPA(i-21:0/0:0); catalyst: Dihydroxyacetone phosphate acyltransferase (GNPAT)
3. Transport: LPA(i-21:0/0:0) [Mitochondrial Outer Membrane] => LPA(i-21:0/0:0) [Endoplasmic Reticulum Membrane]
4. Isoheneicosanoyl-CoA + LPA(i-21:0/0:0) => Coenzyme A + PA(i-21:0/i-21:0); catalyst: 1-acyl-sn-glycerol-3-phosphate acyltransferase alpha (AGPAT1)
5. Water + PA(i-21:0/i-21:0) => DG(i-21:0/i-21:0/0:0) + Phosphate; catalyst: Lipin 1 (LPIN1)
6. DG(i-21:0/i-21:0/0:0) + Tridecanoyl-CoA => Coenzyme A + TG(i-21:0/i-21:0/13:0); catalyst: Diacylglycerol O-acyltransferase 1 (DGAT1)

Linked pathways:
Glycolysis via Dihydroxyacetone phosphate

Proteins:
Glycerol-3-phosphate dehydrogenase [NAD(+)], cytoplasmic (GPD1, Q5EA88); Dihydroxyacetone phosphate acyltransferase (GNPAT, A4IF87); Lipin 1 (LPIN1, E1BPE8); Diacylglycerol O-acyltransferase 1 (DGAT1, Q8MK44); 1-acyl-sn-glycerol-3-phosphate acyltransferase alpha (AGPAT1, Q95JH2)

Metabolites:
Coenzyme A; DG(i-21:0/i-21:0/0:0); Dihydroxyacetone phosphate; Glycerol 3-phosphate; Hydrogen Ion; Isoheneicosanoyl-CoA; LPA(i-21:0/0:0); NAD; NADH; PA(i-21:0/i-21:0); Phosphate; TG(i-21:0/i-21:0/13:0); Tridecanoyl-CoA; Water